D-Glutamine and D-glutamate metabolism in Bacteroides thetaiotaomicron
Subsystem of . (ModelSEED/MicrobiomeNotebooks), a genome-scale metabolic model of Bacteroides thetaiotaomicron. It holds 3 reactions and 3 genes.
The model file names no subsystems; reactions are grouped by the subsystem or pathway that their identifiers have in BiGG, VMH, KEGG or MetaCyc, so a group may be only a fragment of its pathway.

reaction | equation | compartment | EC | gene rule | PMID
rxn02286_c0: UDP-N-acetylmuramate:L-alanine ligase (ADP-forming) | ATP + L-Alanine + UDP-MurNAc => ADP + Phosphate + H+ + UDP-N-acetylmuramoyl-L-alanine | cytosol | 6.3.2.8 | DOAHDM_06820 | -
rxn02008_c0: UDP-N-acetylmuramoyl-L-alanine:D-glutamate ligase(ADP-forming) | ATP + D-Glutamate + UDP-N-acetylmuramoyl-L-alanine => ADP + Phosphate + H+ + UDP-N-acetylmuramoyl-L-alanyl-D-glutamate | cytosol | 6.3.2.9 | DOAHDM_06840 | -
rxn00193_c0: glutamate racemase | L-Glutamate <=> D-Glutamate | cytosol | 5.1.1.3 | DOAHDM_08220 | -